One subsystem of blankName (saracardoso/Metabolic_Models), a genome-scale metabolic model of Homo sapiens: 6 reactions and 7 genes.

1. Lecithin Retinol Acyltransferase
   PC-LD pool + retinol -> 2-lysolecithin pool + retinyl-ester  (cytosol)
   Genes: LRAT
   Evidence: PMID 14596594, 1503811, 15474300 Closed in the default model.

2. Lecithin Retinol Acyltransferase (11-Cis), EC 1.14.14.1
   11-cis-retinol + PC-LD pool -> 2-lysolecithin pool + retinyl-ester  (cytosol)
   Evidence: PMID 1503811

3. Lecithin Retinol Acyltransferase (9-Cis), EC 5.4.99.7
   9-cis-retinol + PC-LD pool -> 2-lysolecithin pool + Fatty Acid 9-Cis-Retinol  (cytosol)
   Evidence: PMID 1503811 Closed in the default model.

4. Retinol Dehydrogenase (9-Cis, NADPH), EC 1.1.1.105
   9-cis-retinol + NADP+ -> 9-cis-retinal + H+ + NADPH  (cytosol)
   Genes: RDH11 or RDH8 or RDH12 or RDH13 or SDR16C5 or RDH14
   Evidence: PMID 12226107, 12372410, 12435598, 1503811, 15258582, 15322982 Closed in the default model.

5. RE1906C, EC 2.5.1.18
   9-cis-retinal + H+ + NADPH + O2 -> 4-OH-retinal + H2O + NADP+  (cytosol)
   Evidence: PMID 9647871 Closed in the default model.

6. RE1905C, EC 2.5.1.18
   11-cis-retinal + H+ + NADPH + O2 -> 4-OH-9-cis-retinal + H2O + NADP+  (cytosol)
   Evidence: PMID 9647871 Closed in the default model.

Genes: LRAT, RDH11, RDH8, RDH12, RDH13, SDR16C5, RDH14

Subsystem: Vitamin A metabolism